glyoxylate cycle in an organism or community that the file does not name
Subsystem of Oxford Tomato Core Model (nadinetoepfer/mmon-gcm), a genome-scale metabolic model of an organism or community that the file does not name. It holds 12 reactions.

1. ACONITATEDEHYDR-RXN:Aconitate hydratase, EC 4.2.1.3
   Citrate <=> CIS-ACONITATE + H2O  (cytoplasm)

2. ACONITATEHYDR-RXN:NIL, EC 4.2.1.3
   CIS-ACONITATE + H2O <=> THREO-DS-ISO-CITRATE  (cytoplasm)

3. ISOCIT-CLEAV-RXN:Isocitrate lyase, EC 4.1.3.1
   THREO-DS-ISO-CITRATE => Succinate + Glyoxalate  (peroxisome)

4. MALSYN-RXN:NIL, EC 2.3.3.9
   Glyoxalate + H2O + ACETYL-COA => L-Malate + CO-A + H+  (peroxisome)

5. MALATE-DEH-RXN:Malate dehydrogenase, EC 1.1.1.37
   L-Malate + NAD <=> H+ + NADH + OXALACETIC_ACID  (peroxisome)

6. CITSYN-RXN:Citrate (si)-synthase, EC 2.3.3.1
   OXALACETIC_ACID + H2O + ACETYL-COA => Citrate + CO-A + H+  (peroxisome)

7. MALATE-DEH-RXN:Malate dehydrogenase, EC 1.1.1.37
   L-Malate + NAD <=> NADH + OXALACETIC_ACID + H+  (cytoplasm)

8. MALATE-DEH-RXN:Malate dehydrogenase, EC 1.1.1.37
   L-Malate + NAD <=> H+ + OXALACETIC_ACID + NADH  (plastid)

9. MALATE-DEH-RXN:Malate dehydrogenase, EC 1.1.1.37
   L-Malate + NAD <=> NADH + OXALACETIC_ACID + H+  (mitochondrion)

10. CITSYN-RXN:Citrate (si)-synthase, EC 2.3.3.1
   H2O + OXALACETIC_ACID + ACETYL-COA => CO-A + Citrate + H+  (mitochondrion)

11. ACONITATEDEHYDR-RXN:Aconitate hydratase, EC 4.2.1.3
   Citrate <=> H2O + CIS-ACONITATE  (mitochondrion)

12. ACONITATEHYDR-RXN:NIL, EC 4.2.1.3
   H2O + CIS-ACONITATE <=> THREO-DS-ISO-CITRATE  (mitochondrion)